# De Novo Triacylglycerol Biosynthesis TG(14:1(9Z)/22:0/18:1(11Z)) (SMP0154198)

Organism: Bos taurus
Category: Metabolite Pathway / Metabolic
Propagated by homology from SMP0020741

## Summary
A triglyceride (TG, triacylglycerol, TAG, or triacylglyceride) is an ester derived from glycerol and three fatty acids. Triglycerides are the main constituents of body fat in humans and other animals, as well as vegetable fat. They are also present in the blood to enable the bidirectional transference of adipose fat and blood glucose from the liver, and are a major component of human skin oils. (Wikipedia) De novo biosynthesis of triglycerides is also known as the phosphatidic acid pathway, and it is mainly associated with the liver and adipose tissue. All membrane-localized enzymes are coloured dark green in the image. First, dihydroxyacetone phosphate (or glycerone phosphate) from glycolysis is used by the cytosolic enzyme glycerol-3-phosphate dehydrogenase [NAD(+)] to synthesize sn-glycerol 3-phosphate. Second, the mitochondrial outer membrane enzyme glycerol-3-phosphate acyltransferase esterifies an acyl-group to the sn-1 position of sn-glycerol 3-phosphate to form 1-acyl-sn-glycerol 3-phosphate (lysophosphatidic acid or LPA). The next three steps are localized to the endoplasmic reticulum membrane. The enzyme 1-acyl-sn-glycerol-3-phosphate acyltransferase converts LPA into phosphatidic acid (1,2-diacyl-sn-glycerol 3-phosphate) by esterifying an acyl-group to the sn-2 position of the glycerol backbone. Next, magnesium-dependent phosphatidate phosphatase catalyzes the conversion of phosphatidic acid into diacylglycerol. Last, the enzyme diacylglycerol O-acyltransferase synthesizes triacylglycerol from diacylglycerol and a fatty acyl-CoA.

## Reactions among these elements
1. Dihydroxyacetone phosphate + NADH => Glycerol 3-phosphate + NAD; catalysed by Glycerol-3-phosphate dehydrogenase [NAD(+)], cytoplasmic (GPD1)
2. Myristoleoyl-CoA + Glycerol 3-phosphate => Coenzyme A + LysoPA(14:1(9Z)/0:0); catalysed by Glycerol-3-phosphate acyltransferase (GNPAT)
3. LysoPA(14:1(9Z)/0:0) + Docosanoyl-CoA => Coenzyme A + PA(14:1(9Z)/22:0); catalysed by 1-Acyl-sn-glycerol-3-phosphate acyltransferase (AGPAT1)
4. PA(14:1(9Z)/22:0) + Water => DG(14:1(9Z)/22:0/0:0) + Phosphate; catalysed by Phosphatidate phosphatase
5. DG(14:1(9Z)/22:0/0:0) + cis-Vaccenoyl-CoA => TG(14:1(9Z)/22:0/18:1(11Z)) + Coenzyme A; catalysed by Diacylglycerol O-acyltransferase

## Proteins
Glycerol-3-phosphate dehydrogenase [NAD(+)], cytoplasmic (GPD1, Q5EA88)

## Metabolites
cis-Vaccenoyl-CoA; Coenzyme A; DG(14:1(9Z)/22:0/0:0); Dihydroxyacetone phosphate; Docosanoyl-CoA; Glycerol 3-phosphate; Hydrogen Ion; LysoPA(14:1(9Z)/0:0); Myristoleoyl-CoA; NAD; NADH; PA(14:1(9Z)/22:0); Phosphate; TG(14:1(9Z)/22:0/18:1(11Z)); Water

## References
PMID 16305752, PMID 16276094, PMID 11860120, PMID 19393038, PMID 11827942, PMID 12077321